Metabolic pathways - Ensifer adhaerens OV14 (part 7 of 10)
KEGG pathway ead01100
Organism: Ensifer adhaerens OV14 (Prokaryotes > Bacteria > Alphaproteobacteria > Ensifer)
Genes are placed on KEGG's reference pathway by orthology. The organism may not use every step.

## Further reactions
- Propanoyl-CoA <=> Enzyme N6-(S-propyldihydrolipoyl)lysine. Propanoyl-CoA + Enzyme N6-(dihydrolipoyl)lysine <=> CoA + Enzyme N6-(S-propyldihydrolipoyl)lysine (R10998, EC 2.3.1.168). Catalysed by 2-oxoisovalerate dehydrogenase E2 component (dihydrolipoyl transacylase): bkdB.
- 2-Chloro-3-oxoadipate <=> 2,5-Dichloro-4-oxohex-2-enedioate. 2,5-Dichloro-4-oxohex-2-enedioate + 2 NADH + 2 H+ <=> 2-Chloro-3-oxoadipate + Hydrochloric acid + 2 NAD+ (R06848, EC 1.3.1.32). Catalysed by maleylacetate reductase: OV14_a0026.
- 2,5-Dichloro-4-oxohex-2-enedioate <=> 2,5-Dichloro-carboxymethylenebut-2-en-4-olide. 2,5-Dichloro-carboxymethylenebut-2-en-4-olide + H2O <=> 2,5-Dichloro-4-oxohex-2-enedioate (R06835, EC 3.1.1.45). Catalysed by carboxymethylenebutenolidase: OV14_1692.
- Fumarate <=> L-Aspartate. L-Aspartate <=> Fumarate + Ammonia (R00490, EC 4.3.1.1). Catalysed by aspartate ammonia-lyase: aspA (OV14_b0884).
- L-Glutamate <=> L-Glutamine. L-Glutamine + H2O <=> L-Glutamate + Ammonia (R00256, EC 3.5.1.2, 6.3.5.5). Catalysed by glutaminase: glsA (OV14_2961); carbamoyl-phosphate synthase large subunit: carB, OV14_b1337; carbamoyl-phosphate synthase small subunit: carA; phosphoribosylformylglycinamidine synthase subunit PurQ / glutaminase: purQ.
- L-Glutamate <=> D-Glutamate (R00260, EC 5.1.1.3). Catalysed by glutamate racemase: murI (OV14_2968).
- 2-Oxoglutarate <=> L-Glutamate. 2 L-Glutamate + NADP+ <=> L-Glutamine + 2-Oxoglutarate + NADPH + H+ (R00114, EC 1.4.1.13). Catalysed by glutamate synthase (NADPH) large chain: gltB1; glutamate synthase (NADPH) small chain: gltD.
- L-Glutamate <=> (S)-1-Pyrroline-5-carboxylate. (S)-1-Pyrroline-5-carboxylate + NAD+ + 2 H2O <=> L-Glutamate + NADH + H+ (R00707, EC 1.2.1.88). Catalysed by RHH-type transcriptional regulator, proline utilization regulon repressor / proline dehydrogenase / delta 1-pyrroline-5-carboxylate dehydrogenase: putA1.
- 2-Oxoglutarate <=> L-Glutamate. L-Glutamate + NAD+ + H2O <=> 2-Oxoglutarate + Ammonia + NADH + H+ (R00243, EC 1.4.1.2). Catalysed by glutamate dehydrogenase: OV14_0852.
- Glyoxylate <=> 2-Hydroxy-3-oxopropanoate. 2 Glyoxylate <=> 2-Hydroxy-3-oxopropanoate + CO2 (R00013, EC 4.1.1.47). Catalysed by tartronate-semialdehyde synthase: gcl (OV14_a0421).
- Glyoxylate <=> Glycolate. Glycolate + NADP+ <=> Glyoxylate + NADPH + H+ (R00465, EC 1.1.1.79). Catalysed by glyoxylate/hydroxypyruvate reductase: OV14_0989, OV14_a1914.
- (4R)-4-Hydroxy-2-oxoglutarate <=> L-erythro-4-Hydroxyglutamate. L-erythro-4-Hydroxyglutamate + 2-Oxoglutarate <=> (4R)-4-Hydroxy-2-oxoglutarate + L-Glutamate (R05052, EC 2.6.1.1). Catalysed by aspartate aminotransferase: attA1, aatA3, aatA1.
- L-erythro-4-Hydroxyglutamate <=> L-1-Pyrroline-3-hydroxy-5-carboxylate. L-1-Pyrroline-3-hydroxy-5-carboxylate + NAD+ + 2 H2O <=> L-erythro-4-Hydroxyglutamate + NADH + H+ (R04444, EC 1.2.1.88). Catalysed by RHH-type transcriptional regulator, proline utilization regulon repressor / proline dehydrogenase / delta 1-pyrroline-5-carboxylate dehydrogenase: putA1.
- L-erythro-4-Hydroxyglutamate <=> L-1-Pyrroline-3-hydroxy-5-carboxylate. L-1-Pyrroline-3-hydroxy-5-carboxylate + NADP+ + 2 H2O <=> L-erythro-4-Hydroxyglutamate + NADPH + H+ (R04445, EC 1.2.1.88). Catalysed by RHH-type transcriptional regulator, proline utilization regulon repressor / proline dehydrogenase / delta 1-pyrroline-5-carboxylate dehydrogenase: putA1.
- L-erythro-4-Hydroxyglutamate <=> L-4-Hydroxyglutamate semialdehyde. L-erythro-4-Hydroxyglutamate + NADH + H+ <=> L-4-Hydroxyglutamate semialdehyde + NAD+ + H2O (R05051, EC 1.2.1.88). Catalysed by RHH-type transcriptional regulator, proline utilization regulon repressor / proline dehydrogenase / delta 1-pyrroline-5-carboxylate dehydrogenase: putA1.
- (4R)-4-Hydroxy-2-oxoglutarate <=> L-erythro-4-Hydroxyglutamate. D-Aspartate + (4R)-4-Hydroxy-2-oxoglutarate <=> Oxaloacetate + L-erythro-4-Hydroxyglutamate (R05053, EC 2.6.1.21). Catalysed by D-alanine transaminase: OV14_2537, OV14_a0195.
- Glyoxylate <=> Glycolate. Glycolate + Acceptor <=> Glyoxylate + Reduced acceptor (R00476, EC 1.1.99.14). Catalysed by glycolate dehydrogenase FAD-linked subunit: glcD2; glycolate dehydrogenase FAD-binding subunit: glcE2; glycolate dehydrogenase iron-sulfur subunit: OV14_1709.
- Glycolaldehyde <=> Glycolate. Glycolaldehyde + NAD+ + H2O <=> Glycolate + NADH + H+ (R01333, EC 1.2.1.21). Catalysed by lactaldehyde dehydrogenase / glycolaldehyde dehydrogenase: OV14_b0027.
- Pyridoxine <=> Pyridoxine phosphate. ATP + Pyridoxine <=> ADP + Pyridoxine phosphate (R01909, EC 2.7.1.35). Catalysed by pyridoxine kinase: OV14_0850.
- Hydroxypyruvate <=> 2-Hydroxy-3-oxopropanoate (R01394, EC 5.3.1.22). Catalysed by hydroxypyruvate isomerase: OV14_a0422.
- Glycine <=> L-2-Amino-3-oxobutanoic acid. Acetyl-CoA + Glycine <=> CoA + L-2-Amino-3-oxobutanoic acid (R00371, EC 2.3.1.29). Catalysed by glycine C-acetyltransferase: kbl (OV14_3759), kbl (OV14_b1426).
- Glycine <=> L-Threonine. L-Threonine <=> Glycine + Acetaldehyde (R00751, EC 4.1.2.48). Catalysed by threonine aldolase: OV14_0311.
- L-Threonine <=> L-2-Amino-3-oxobutanoic acid. L-Threonine + NAD+ <=> L-2-Amino-3-oxobutanoic acid + NADH + H+ (R01465, EC 1.1.1.103). Catalysed by threonine 3-dehydrogenase: tdh (OV14_3758), tdh (OV14_b1424).
- L-Aspartate <=> D-Aspartate (R00491, EC 5.1.1.13). Catalysed by aspartate racemase: asr (OV14_3471).
- Pyruvate <=> (S)-Lactate. (S)-Lactate + 2 Ferricytochrome c <=> Pyruvate + 2 Ferrocytochrome c + 2 H+ (R00196, EC 1.1.2.3). Catalysed by L-lactate dehydrogenase (cytochrome): lldD (OV14_3904).
- Acetate <=> Acetyl adenylate. ATP + Acetate <=> Diphosphate + Acetyl adenylate (R00316, EC 6.2.1.1). Catalysed by acetyl-CoA synthetase: OV14_0034, ascA.
- Acetyl adenylate <=> Acetyl-CoA. Acetyl adenylate + CoA <=> AMP + Acetyl-CoA (R00236, EC 6.2.1.1). Catalysed by acetyl-CoA synthetase: OV14_0034, ascA.
- Acetaldehyde <=> Acetate. Acetaldehyde + NAD+ + H2O <=> Acetate + NADH + H+ (R00710, EC 1.2.1.3). Catalysed by aldehyde dehydrogenase (NAD+): OV14_4069, OV14_a0442, OV14_a1154, OV14_a1747, OV14_b0039, OV14_b0186.
- Acetaldehyde <=> Acetate. Acetaldehyde + NADP+ + H2O <=> Acetate + NADPH + H+ (R00711, EC 1.2.1.-). Catalysed by aldehyde dehydrogenase: OV14_3807.
- Phosphonoacetaldehyde <=> Phosphonoacetate. Phosphonoacetaldehyde + NAD+ + H2O <=> Phosphonoacetate + NADH + H+ (R04251, EC 1.2.1.-). Catalysed by phosphonoacetaldehyde dehydrogenase: OV14_b0093.
- Methylphosphonate <=> alpha-D-Ribose 1-methylphosphonate 5-triphosphate. ATP + Methylphosphonate <=> alpha-D-Ribose 1-methylphosphonate 5-triphosphate + Adenine (R10185, EC 2.7.8.37). Catalysed by alpha-D-ribose 1-methylphosphonate 5-triphosphate synthase subunit PhnL: phnL (OV14_a0935); alpha-D-ribose 1-methylphosphonate 5-triphosphate synthase subunit PhnI: phnI (OV14_a0932); alpha-D-ribose 1-methylphosphonate 5-triphosphate synthase subunit PhnH: phnH (OV14_a0931); alpha-D-ribose 1-methylphosphonate 5-triphosphate synthase subunit PhnG: phnG (OV14_a0930).
- alpha-D-Ribose 1-methylphosphonate 5-triphosphate <=> alpha-D-Ribose 1-methylphosphonate 5-phosphate. alpha-D-Ribose 1-methylphosphonate 5-triphosphate + H2O <=> alpha-D-Ribose 1-methylphosphonate 5-phosphate + Diphosphate (R10186, EC 3.6.1.63). Catalysed by alpha-D-ribose 1-methylphosphonate 5-triphosphate diphosphatase: OV14_a0492.
- alpha-D-Ribose 1-methylphosphonate 5-phosphate <=> alpha-D-Ribose 1,2-cyclic phosphate 5-phosphate. alpha-D-Ribose 1-methylphosphonate 5-phosphate + S-Adenosyl-L-methionine + Reduced acceptor <=> alpha-D-Ribose 1,2-cyclic phosphate 5-phosphate + Methane + L-Methionine + 5'-Deoxyadenosine + Acceptor (R10204, EC 4.7.1.1). Catalysed by alpha-D-ribose 1-methylphosphonate 5-phosphate C-P lyase: phnJ (OV14_a0933).
- alpha-D-Ribose 1,2-cyclic phosphate 5-phosphate <=> D-Ribose 1,5-bisphosphate. alpha-D-Ribose 1,2-cyclic phosphate 5-phosphate + H2O <=> D-Ribose 1,5-bisphosphate (R10205, EC 3.1.4.55). Catalysed by phosphoribosyl 1,2-cyclic phosphate phosphodiesterase: OV14_2842.
- D-Ribose 1,5-bisphosphate <=> 5-Phospho-alpha-D-ribose 1-diphosphate. D-Ribose 1,5-bisphosphate + ATP <=> 5-Phospho-alpha-D-ribose 1-diphosphate + ADP (R06836, EC 2.7.4.23). Catalysed by ribose 1,5-bisphosphokinase: OV14_a0491.
- (S)-Lactate <=> Lactoyl-CoA. Lactoyl-CoA + Propanoate <=> (S)-Lactate + Propanoyl-CoA (R01449, EC 2.8.3.1). Catalysed by propionate CoA-transferase: OV14_0831, OV14_b0603.
- Methylglyoxal <=> Pyruvate. Methylglyoxal + NAD+ + H2O <=> Pyruvate + NADH + H+ (R00203, EC 1.2.1.22). Catalysed by lactaldehyde dehydrogenase / glycolaldehyde dehydrogenase: OV14_b0027.
- Pyruvate <=> (R)-Lactate. (R)-Lactate + 2 Ferricytochrome c <=> Pyruvate + 2 Ferrocytochrome c + 2 H+ (R00197, EC 1.1.2.4). Catalysed by D-lactate dehydrogenase (cytochrome): OV14_3536.
- Acetyl phosphate <=> Acetate. Acetyl phosphate + H2O <=> Acetate + Orthophosphate (R00317, EC 3.6.1.7). Catalysed by acylphosphatase: OV14_a1196.
- Pyruvate <=> Acetyl-CoA. Pyruvate + CoA + NAD+ <=> Acetyl-CoA + CO2 + NADH + H+ (R00209, EC 1.2.1.104). Catalysed by pyruvate dehydrogenase E1 component subunit alpha: pdhA2 (OV14_2518); pyruvate dehydrogenase E1 component subunit beta: pdhB3 (OV14_2519); dihydrolipoyl dehydrogenase: lpdA2, lpdA1, OV14_2523; pyruvate dehydrogenase E2 component (dihydrolipoyllysine-residue acetyltransferase): OV14_2520.
- Pyruvate <=> L-Cysteine. L-Cysteine + H2O <=> Hydrogen sulfide + Pyruvate + Ammonia (R00782, EC 4.4.1.13). Catalysed by cysteine-S-conjugate beta-lyase: metC.
- L-Cystine <=> Thiocysteine. L-Cystine + H2O <=> Pyruvate + Ammonia + Thiocysteine (R02408, EC 4.4.1.13). Catalysed by cysteine-S-conjugate beta-lyase: metC.
- L-Cysteate <=> 3-Sulfopyruvate. L-Cysteate + 2-Oxoglutarate <=> 3-Sulfopyruvate + L-Glutamate (R02433, EC 2.6.1.1). Catalysed by aspartate aminotransferase: attA1, aatA3, aatA1.
- Pyruvate <=> D-Alanine. D-Alanine + 2-Oxoglutarate <=> Pyruvate + D-Glutamate (R01148, EC 2.6.1.21). Catalysed by D-alanine transaminase: OV14_2537, OV14_a0195.
- D-Alanine <=> D-Alanyl-D-alanine. ATP + 2 D-Alanine <=> ADP + Orthophosphate + D-Alanyl-D-alanine (R01150, EC 6.3.2.4). Catalysed by D-alanine-D-alanine ligase: ddlB (OV14_3577), ddlB (OV14_b0021).
- Pyruvate <=> D-Alanine. D-Amino acid + Pyruvate <=> 2-Oxo acid + D-Alanine (R01344, EC 2.6.1.21). Catalysed by D-alanine transaminase: OV14_2537, OV14_a0195.
- Pyruvate <=> Mercaptopyruvate. Mercaptopyruvate + Thioredoxin <=> Hydrogen sulfide + Pyruvate + Thioredoxin disulfide (R03105, EC 2.8.1.2). Catalysed by thiosulfate/3-mercaptopyruvate sulfurtransferase: sseA (OV14_2813).
- L-Cysteine <=> D-Cysteine (R00903, EC 5.1.1.10). Catalysed by amino-acid racemase: asr.
- 3-Sulfinylpyruvate <=> 3-Sulfino-L-alanine. 3-Sulfino-L-alanine + 2-Oxoglutarate <=> 3-Sulfinylpyruvate + L-Glutamate (R02619, EC 2.6.1.1). Catalysed by aspartate aminotransferase: attA1, aatA3, aatA1.
- L-Cysteine + [Enzyme]-cysteine <=> [Enzyme]-S-sulfanylcysteine. [Enzyme]-cysteine + L-Cysteine <=> [Enzyme]-S-sulfanylcysteine + L-Alanine (R07460, EC 2.8.1.7). Catalysed by cysteine desulfurase: OV14_2914.
- Sulfoacetaldehyde <=> Acetyl phosphate. Sulfoacetaldehyde + Orthophosphate <=> Acetyl phosphate + Sulfite (R05651, EC 2.3.3.15). Catalysed by sulfoacetaldehyde acetyltransferase: OV14_a1355.
- Taurine <=> Sulfoacetaldehyde. Taurine + H2O + 2 Ferricytochrome c <=> Sulfoacetaldehyde + Ammonia + 2 Ferrocytochrome c + 2 H+ (R01685, EC 1.4.2.-). Catalysed by taurine dehydrogenase large subunit: OV14_a1354.
- Mercaptopyruvate <=> L-Cysteine. L-Cysteine + 2-Oxoglutarate <=> Mercaptopyruvate + Glutamate (R00896, EC 2.6.1.1). Catalysed by aspartate aminotransferase: attA1, aatA3, aatA1.
- Methylglyoxal <=> Hydroxyacetone. Methylglyoxal + NADH + H+ <=> Hydroxyacetone + NAD+ (R10718, EC 1.1.1.-). Catalysed by methylglyoxal reductase: OV14_a1170.
- Phosphoenolpyruvate <=> Pyruvate. Nucleoside triphosphate + Pyruvate <=> NDP + Phosphoenolpyruvate (R02320, EC 2.7.1.40). Catalysed by pyruvate kinase: OV14_0285.
- Oxaloacetate <=> L-Aspartate. L-Aspartate + H2O + Oxygen <=> Oxaloacetate + Ammonia + Hydrogen peroxide (R00357, EC 1.4.3.16). Catalysed by L-aspartate oxidase: nadB.
- Glyoxylate <=> Glycolate. Glycolate + NAD+ <=> Glyoxylate + NADH + H+ (R00717, EC 1.1.1.26). Catalysed by glyoxylate reductase: gyaR.
- 2-Oxoglutarate <=> Succinyl-CoA. 2-Oxoglutarate + CoA + NAD+ <=> Succinyl-CoA + CO2 + NADH + H+ (R08549, EC 1.2.1.105). Catalysed by 2-oxoglutarate dehydrogenase E1 component: sucA; dihydrolipoyl dehydrogenase: lpdA2, lpdA1, OV14_2523; 2-oxoglutarate dehydrogenase E2 component (dihydrolipoamide succinyltransferase): sucB2.
- D-Glutamate <=> D-Glutamine. D-Glutamine + H2O <=> D-Glutamate + Ammonia (R01579, EC 3.5.1.2). Catalysed by glutaminase: glsA; phosphoribosylformylglycinamidine synthase subunit PurQ / glutaminase: purQ.
- L-Glutamine <=> D-Glutamine (R00579, EC 5.1.1.10). Catalysed by amino-acid racemase: asr.
- Long-chain acyl-[acyl-carrier protein] <=> 5'-Methylthioadenosine. Acyl-[acyl-carrier protein] + S-Adenosyl-L-methionine <=> Acyl-carrier protein + 5'-Methylthioadenosine + N-Acyl-L-homoserine lactone (R08940, EC 2.3.1.184). Catalysed by acyl homoserine lactone synthase: traI (OV14_c0101); acyl homoserine lactone synthase: OV14_3020.
- 5'-Methylthioadenosine <=> 5'-S-Methyl-5'-thioinosine. 5'-Methylthioadenosine + H2O <=> 5'-S-Methyl-5'-thioinosine + Ammonia (R09660, EC 3.5.4.31). Catalysed by 5-methylthioadenosine/S-adenosylhomocysteine deaminase: guaD (OV14_b0449).
- Succinate semialdehyde <=> 2,4-Dihydroxyhept-2-enedioate. Succinate semialdehyde + Pyruvate <=> 2,4-Dihydroxyhept-2-enedioate (R01647, EC 4.1.2.52). Catalysed by 4-hydroxy-2-oxoheptanedioate aldolase: OV14_0891, hpaI2 (OV14_a0065).
- 2-Hydroxy-6-oxoocta-2,4,7-trienoate <=> 3-Vinylcatechol. 3-Vinylcatechol + Oxygen <=> 2-Hydroxy-6-oxoocta-2,4,7-trienoate (R05404, EC 1.13.11.2). Catalysed by catechol 2,3-dioxygenase: OV14_1997.
- 2-Methylpropanoyl-CoA <=> 2-Methylprop-2-enoyl-CoA. 2-Methylpropanoyl-CoA + Acceptor <=> 2-Methylprop-2-enoyl-CoA + Reduced acceptor (R02661, EC 1.3.8.7). Catalysed by acyl-CoA dehydrogenase: OV14_3673, OV14_a0979, OV14_b1282.
- 2-Methylprop-2-enoyl-CoA <=> (S)-3-Hydroxyisobutyryl-CoA. 2-Methylprop-2-enoyl-CoA + H2O <=> (S)-3-Hydroxyisobutyryl-CoA (R04224, EC 4.2.1.17). Catalysed by enoyl-CoA hydratase: OV14_1277; 3-hydroxyacyl-CoA dehydrogenase / enoyl-CoA hydratase / 3-hydroxybutyryl-CoA epimerase: fadB.
- (S)-3-Hydroxyisobutyrate <=> (S)-Methylmalonate semialdehyde. (S)-3-Hydroxyisobutyrate + NAD+ <=> (S)-Methylmalonate semialdehyde + NADH + H+ (R05066, EC 1.1.1.31). Catalysed by 3-hydroxyisobutyrate dehydrogenase: OV14_3073, OV14_a0912, OV14_a1153, OV14_a1759.
- (S)-Methylmalonate semialdehyde <=> Propanoyl-CoA. (S)-Methylmalonate semialdehyde + CoA + NAD+ <=> Propanoyl-CoA + CO2 + NADH + H+ (R00935, EC 1.2.1.27). Catalysed by malonate-semialdehyde dehydrogenase (acetylating) / methylmalonate-semialdehyde dehydrogenase: OV14_1645.
- (S)-Methylmalonate semialdehyde <=> Methylmalonate. (S)-Methylmalonate semialdehyde + NAD+ + H2O <=> Methylmalonate + NADH + H+ (R03869, EC 1.2.1.3). Catalysed by aldehyde dehydrogenase (NAD+): OV14_4069, OV14_a0442, OV14_a1154, OV14_a1747, OV14_b0039, OV14_b0186.
- (S)-Methylmalonate semialdehyde <=> L-3-Aminoisobutanoate. L-Alanine + (S)-Methylmalonate semialdehyde <=> Pyruvate + L-3-Aminoisobutanoate (R04187, EC 2.6.1.18). Catalysed by beta-alanine--pyruvate transaminase: OV14_0818, OV14_3881.
- 2-Methylpropanoyl-CoA <=> [Dihydrolipoyllysine-residue (2-methylpropanoyl)transferase] S-(2-methylpropanoyl)dihydrolipoyllysine. 2-Methylpropanoyl-CoA + Enzyme N6-(dihydrolipoyl)lysine <=> CoA + [Dihydrolipoyllysine-residue (2-methylpropanoyl)transferase] S-(2-methylpropanoyl)dihydrolipoyllysine (R02662, EC 2.3.1.168). Catalysed by 2-oxoisovalerate dehydrogenase E2 component (dihydrolipoyl transacylase): bkdB.
- D-Phenylalanine <=> Phenylpyruvate. D-Phenylalanine + H2O + Quinone <=> Phenylpyruvate + Ammonia + Hydroquinone (R01374, EC 1.4.5.1). Catalysed by D-amino-acid dehydrogenase: dadA (OV14_a0054), OV14_b0575.
- Phenylpyruvate <=> 2-Hydroxyphenylacetate. Phenylpyruvate + Oxygen <=> 2-Hydroxyphenylacetate + CO2 (R01372, EC 1.13.11.27). Catalysed by 4-hydroxyphenylpyruvate dioxygenase: OV14_0471.
- D-Phenylalanine <=> Phenylpyruvate. D-Phenylalanine + 2-Oxoglutarate <=> Phenylpyruvate + D-Glutamate (R01582, EC 2.6.1.21). Catalysed by D-alanine transaminase: OV14_2537, OV14_a0195.
- 2-Phenylacetamide <=> Phenylacetic acid. 2-Phenylacetamide + H2O <=> Phenylacetic acid + Ammonia (R02540, EC 3.5.1.4). Catalysed by amidase: OV14_a1781, gatA (OV14_b0250), gatA (OV14_c0075).
- Phenylacetic acid <=> Phenylacetaldehyde. Phenylacetaldehyde + NAD+ + H2O <=> Phenylacetic acid + NADH + H+ (R02536, EC 1.2.1.39). Catalysed by phenylacetaldehyde dehydrogenase: dhaS (OV14_a1768), OV14_b0283.
- Benzene-1,2,4-triol <=> 2-Maleylacetate. Benzene-1,2,4-triol + Oxygen <=> 2-Maleylacetate (R03891, EC 1.13.11.37). Catalysed by hydroxyquinol 1,2-dioxygenase: OV14_a0023.
- Benzene-1,2,4-triol <=> 3-Hydroxy-cis,cis-muconate. Benzene-1,2,4-triol + Oxygen <=> 3-Hydroxy-cis,cis-muconate (R04061, EC 1.13.11.37). Catalysed by hydroxyquinol 1,2-dioxygenase: OV14_a0023.
- 3-Fumarylpyruvate <=> Fumarate + Pyruvate. 3-Fumarylpyruvate + H2O <=> Fumarate + Pyruvate (R01085, EC 3.7.1.20). Catalysed by fumarylpyruvate hydrolase: OV14_3128.
- L-Phenylalanine <=> N-Acetyl-L-phenylalanine. Acetyl-CoA + L-Phenylalanine <=> CoA + N-Acetyl-L-phenylalanine (R00693, EC 2.3.1.53). Catalysed by L-phenylalanine/L-methionine N-acetyltransferase: OV14_1273.
- L-Phenylalanine <=> 2-Phenylacetamide. L-Phenylalanine + Oxygen <=> 2-Phenylacetamide + CO2 (R00698, EC 1.11.1.21). Catalysed by catalase-peroxidase: OV14_b0543.
- L-Phenylalanine <=> Phenethylamine. L-Phenylalanine <=> Phenethylamine + CO2 (R00699, EC 4.1.1.28). Catalysed by aromatic-L-amino-acid/L-tryptophan decarboxylase: OV14_a0068.
- 4-Hydroxyphenylacetaldehyde <=> 4-Hydroxyphenylacetate. 4-Hydroxyphenylacetaldehyde + NAD+ + H2O <=> 4-Hydroxyphenylacetate + NADH + H+ (R02695, EC 1.2.1.39). Catalysed by phenylacetaldehyde dehydrogenase: dhaS, OV14_b0283.
- 4-Hydroxyphenylacetate <=> 3,4-Dihydroxyphenylacetate. 4-Hydroxyphenylacetate + Oxygen + NADH + H+ <=> 3,4-Dihydroxyphenylacetate + NAD+ + H2O (R02698, EC 1.14.14.9). Catalysed by 4-hydroxyphenylacetate 3-monooxygenase: hpaB (OV14_a0070).
- Mandelonitrile <=> Prunasin. Prunasin + H2O <=> Mandelonitrile + D-Glucose (R02558, EC 3.2.1.21). Catalysed by beta-glucosidase: OV14_0411.
- Prunasin <=> Amygdalin. Prunasin + D-Glucose <=> Amygdalin + H2O (R02985, EC 3.2.1.21). Catalysed by beta-glucosidase: OV14_0411.
- Quercetin <=> Isoquercitrin. Isoquercitrin + H2O <=> Quercetin + beta-D-Glucose (R13065, EC 3.2.1.21). Catalysed by beta-glucosidase: OV14_0411.
- 4-Coumaryl alcohol <=> p-Hydroxyphenyl lignin (R04007, EC 1.11.1.21). Catalysed by catalase-peroxidase: OV14_b0543.
- Coniferyl alcohol <=> Guaiacyl lignin (R02596, EC 1.11.1.21). Catalysed by catalase-peroxidase: OV14_b0543.
- Sinapyl alcohol <=> Syringyl lignin (R03919, EC 1.11.1.21). Catalysed by catalase-peroxidase: OV14_b0543.
- Itaconate <=> Itaconyl-CoA. ATP + Itaconate + CoA <=> ADP + Orthophosphate + Itaconyl-CoA (R02404, EC 6.2.1.5). Catalysed by succinyl-CoA synthetase alpha subunit: sucD; succinyl-CoA synthetase beta subunit: sucC.
- Glycerone phosphate <=> Methylglyoxal. Glycerone phosphate <=> Methylglyoxal + Orthophosphate (R01016, EC 4.2.3.3). Catalysed by methylglyoxal synthase: mgsA (OV14_0997).
- 2-Deoxy-5-keto-D-gluconic acid 6-phosphate <=> 2-Deoxy-5-keto-D-gluconic acid. 2-Deoxy-5-keto-D-gluconic acid + ATP <=> 2-Deoxy-5-keto-D-gluconic acid 6-phosphate + ADP (R05661, EC 2.7.1.92). Catalysed by 5-dehydro-2-deoxygluconokinase: OV14_1259, iolC (OV14_b1380).
- D-Fructose 6-phosphate <=> D-Fructose 1,6-bisphosphate. Diphosphate + D-Fructose 6-phosphate <=> Orthophosphate + D-Fructose 1,6-bisphosphate (R00764, EC 2.7.1.90). Catalysed by diphosphate-dependent phosphofructokinase: OV14_3597.
- D-Ribulose 5-phosphate <=> D-Ribulose. ATP + D-Ribulose <=> ADP + D-Ribulose 5-phosphate (R01526, EC 2.7.1.47). Catalysed by D-ribulokinase: araB (OV14_3993); D-ribulokinase: OV14_3643.
- GTP <=> GMP. GTP + H2O <=> GMP + Diphosphate (R00426, EC 3.6.1.9). Catalysed by nucleoside triphosphate diphosphatase: OV14_2540.
- GTP <=> Guanosine 3'-diphosphate 5'-triphosphate. ATP + GTP <=> AMP + Guanosine 3'-diphosphate 5'-triphosphate (R00429, EC 2.7.6.5). Catalysed by GTP diphosphokinase / guanosine-3',5'-bis(diphosphate) 3'-diphosphatase: OV14_2087.
- Guanosine 3'-diphosphate 5'-triphosphate <=> Guanosine 3',5'-bis(diphosphate). Guanosine 3'-diphosphate 5'-triphosphate + H2O <=> Guanosine 3',5'-bis(diphosphate) + Orthophosphate (R03409, EC 3.6.1.11, 3.6.1.40). Catalysed by exopolyphosphatase / guanosine-5'-triphosphate,3'-diphosphate pyrophosphatase: OV14_1684, OV14_2214.
- Guanosine 3',5'-bis(diphosphate) <=> GDP. Guanosine 3',5'-bis(diphosphate) + H2O <=> GDP + Diphosphate (R00336, EC 3.1.7.2). Catalysed by GTP diphosphokinase / guanosine-3',5'-bis(diphosphate) 3'-diphosphatase: OV14_2087.
- GDP <=> GTP. GTP + Pyruvate <=> GDP + Phosphoenolpyruvate (R00430, EC 2.7.1.40). Catalysed by pyruvate kinase: OV14_0285.
- GTP <=> 3',5'-Cyclic GMP. GTP <=> 3',5'-Cyclic GMP + Diphosphate (R00434, EC 4.6.1.1). Catalysed by adenylate cyclase: cyaF (OV14_0260), OV14_0401, OV14_0516, OV14_1124, OV14_1391, OV14_1642, OV14_2220, OV14_2457, cyaD (OV14_3112), OV14_3194, OV14_3420, OV14_3421, OV14_3557, OV14_3952, cyaC (OV14_4008), OV14_a0343, OV14_a1022, OV14_a1537, cyaG (OV14_a1849), OV14_b0028, OV14_b0328, OV14_b0567, cya3 (OV14_b0908), OV14_b1025, OV14_b1234.
- Guanine <=> GMP. GMP + Diphosphate <=> Guanine + 5-Phospho-alpha-D-ribose 1-diphosphate (R01229, EC 2.4.2.22, 2.4.2.8). Catalysed by hypoxanthine phosphoribosyltransferase: OV14_0115; xanthine phosphoribosyltransferase: gpt (OV14_2791).
- Xanthine <=> Xanthosine 5'-phosphate. Xanthosine 5'-phosphate + Diphosphate <=> Xanthine + 5-Phospho-alpha-D-ribose 1-diphosphate (R02142, EC 2.4.2.22, 2.4.2.8). Catalysed by hypoxanthine phosphoribosyltransferase: OV14_0115; xanthine phosphoribosyltransferase: gpt.
- Xanthosine 5'-phosphate <=> Xanthosine. Xanthosine 5'-phosphate + H2O <=> Xanthosine + Orthophosphate (R02719, EC 3.1.3.5). Catalysed by 5'/3'-nucleotidase: surE; 5'-nucleotidase / UDP-sugar diphosphatase: OV14_0300.
- Xanthosine <=> Xanthine. Xanthosine + Orthophosphate <=> Xanthine + alpha-D-Ribose 1-phosphate (R02297, EC 2.4.2.1). Catalysed by purine-nucleoside phosphorylase: deoD.
- dGTP <=> dGMP. dGTP + H2O <=> dGMP + Diphosphate (R01855, EC 3.6.1.-). Catalysed by XTP/dITP diphosphohydrolase: OV14_1291.
- dGTP <=> Deoxyguanosine. dGTP + H2O <=> Deoxyguanosine + Triphosphate (R01856, EC 3.1.5.1). Catalysed by dGTPase: dgt (OV14_2606).
- Deoxyguanosine <=> dGMP. dGMP + H2O <=> Deoxyguanosine + Orthophosphate (R01968, EC 3.1.3.5, 3.1.3.89). Catalysed by 5'/3'-nucleotidase: surE; 5'-nucleotidase: OV14_2120; 5'-nucleotidase / UDP-sugar diphosphatase: OV14_0300.
- Deoxyguanosine <=> Guanine. Deoxyguanosine + Orthophosphate <=> Guanine + 2-Deoxy-D-ribose 1-phosphate (R01969, EC 2.4.2.1). Catalysed by purine-nucleoside phosphorylase: deoD.
- Dihydrofolate <=> Folate. Dihydrofolate + NAD+ <=> Folate + NADH + H+ (R02235, EC 1.5.1.3). Catalysed by dihydrofolate reductase: folA.
- Folate <=> Tetrahydrofolate. Tetrahydrofolate + 2 NAD+ <=> Folate + 2 NADH + 2 H+ (R00937, EC 1.5.1.3). Catalysed by dihydrofolate reductase: folA.
- Tetrahydrofolate <=> 10-Formyltetrahydrofolate. 10-Formyltetrahydrofolate + H2O <=> Formate + Tetrahydrofolate (R00944, EC 3.5.1.10). Catalysed by formyltetrahydrofolate deformylase: purU3 (OV14_0464), purU1 (OV14_1035), purU1 (OV14_a0108).
- Folinic acid <=> 5,10-Methenyltetrahydrofolate. ATP + Folinic acid + H+ <=> ADP + Orthophosphate + 5,10-Methenyltetrahydrofolate (R02301, EC 6.3.3.2). Catalysed by 5-formyltetrahydrofolate cyclo-ligase: OV14_0241.
- Tetrahydrofolate <=> 10-Formyltetrahydrofolate. L-Methionyl-tRNA + 10-Formyltetrahydrofolate <=> Tetrahydrofolate + N-Formylmethionyl-tRNA (R03940, EC 2.1.2.9). Catalysed by methionyl-tRNA formyltransferase: OV14_1345.
- Tetrahydrofolate <=> 5,10-Methenyltetrahydrofolate. 5'-Phosphoribosylglycinamide + 5,10-Methenyltetrahydrofolate + H2O <=> 5'-Phosphoribosyl-N-formylglycinamide + Tetrahydrofolate (R04326, EC 2.1.2.2). Catalysed by phosphoribosylglycinamide formyltransferase 1: purN.
- Folate <=> Tetrahydrofolate. Tetrahydrofolate + 2 NADP+ <=> Folate + 2 NADPH + 2 H+ (R00940, EC 1.5.1.3). Catalysed by dihydrofolate reductase: folA.
- Dihydrofolate <=> Folate. Dihydrofolate + NADP+ <=> Folate + NADPH + H+ (R02236, EC 1.5.1.3). Catalysed by dihydrofolate reductase: folA.
- L-Methionine <=> Methanethiol. O-Acetyl-L-homoserine + Methanethiol <=> L-Methionine + Acetate (R00651, EC 2.5.1.49). Catalysed by O-acetylhomoserine (thiol)-lyase: OV14_2289, OV14_a0316.
- Methanethiol <=> Hydrogen sulfide. Methanethiol + Oxygen + H2O <=> Hydrogen sulfide + Formaldehyde + Hydrogen peroxide (R01851, EC 1.8.3.4). Catalysed by methanethiol oxidase: OV14_a0923.
- Thiosulfate <=> Sulfite. Thiosulfate + Cyanide ion <=> Sulfite + Thiocyanate (R01931, EC 2.8.1.1). Catalysed by thiosulfate/3-mercaptopyruvate sulfurtransferase: sseA.
- AMP <=> Adenine. AMP + H2O <=> Adenine + D-Ribose 5-phosphate (R00182, EC 3.2.2.4). Catalysed by AMP nucleosidase: OV14_2070.
- Adenosine <=> Adenine. Adenosine + Orthophosphate <=> Adenine + alpha-D-Ribose 1-phosphate (R01561, EC 2.4.2.1). Catalysed by purine-nucleoside phosphorylase: deoD; purine-nucleoside/S-methyl-5'-thioadenosine phosphorylase / adenosine deaminase: OV14_3801.
- AMP <=> Adenine. AMP + Diphosphate <=> Adenine + 5-Phospho-alpha-D-ribose 1-diphosphate (R00190, EC 2.4.2.7). Catalysed by adenine phosphoribosyltransferase: apt (OV14_3822).
- ATP <=> AMP. ATP + H2O <=> AMP + Diphosphate (R00087, EC 3.6.1.9). Catalysed by nucleoside triphosphate diphosphatase: OV14_2540.
- ATP <=> 3',5'-Cyclic AMP. ATP <=> 3',5'-Cyclic AMP + Diphosphate (R00089, EC 4.6.1.1). Catalysed by adenylate cyclase: cyaF, OV14_0401, OV14_0516, OV14_1124, OV14_1391, OV14_1642, OV14_2220, OV14_2457, cyaD, OV14_3194, OV14_3420, OV14_3421, OV14_3557, OV14_3952, cyaC, OV14_a0343, OV14_a1022, OV14_a1537, cyaG, OV14_b0028, OV14_b0328, OV14_b0567, cya3, OV14_b1025, OV14_b1234.
- 3',5'-Cyclic AMP <=> AMP. 3',5'-Cyclic AMP + H2O <=> AMP (R00191, EC 3.1.4.53). Catalysed by 3',5'-cyclic-AMP phosphodiesterase: OV14_1388.
- dATP <=> dADP. dATP + Pyruvate <=> dADP + Phosphoenolpyruvate (R01138, EC 2.7.1.40). Catalysed by pyruvate kinase: OV14_0285.
- dADP <=> dAMP. ATP + dAMP <=> ADP + dADP (R01547, EC 2.7.4.3). Catalysed by adenylate kinase: OV14_2433.
- dAMP <=> Deoxyadenosine. dAMP + H2O <=> Deoxyadenosine + Orthophosphate (R02088, EC 3.1.3.5, 3.1.3.89). Catalysed by 5'/3'-nucleotidase: surE; 5'-nucleotidase: OV14_2120; 5'-nucleotidase / UDP-sugar diphosphatase: OV14_0300.
- Deoxyadenosine <=> Deoxyinosine. Deoxyadenosine + H2O <=> Deoxyinosine + Ammonia (R02556, EC 3.5.4.4). Catalysed by adenosine deaminase: OV14_0971.
